AGORA 1.03 Clostridium symbiosum WAL-14673: Terpenoid backbone biosynthesis
Organism: Clostridium symbiosum WAL-14673
13 reactions and 11 genes.

- Glyceraldehyde 3-phosphate + H+ + pyruvate → CO2 + 1-deoxy-D-xylulose 5-phosphate in the cytosol. 1-deoxy-D-xylulose 5-phosphate synthase (EC 2.2.1.7), encoded by 742741.3.peg.2936.
- 1-deoxy-D-xylulose 5-phosphate + H+ + NADPH ⇌ 2-C-methyl-D-erythritol 4-phosphate + NADP+ in the cytosol. 1-deoxy-D-xylulose reductoisomerase, reversible, encoded by 742741.3.peg.1171.
- 2-C-methyl-D-erythritol 4-phosphate + CTP + H+ → 4-(cytidine 5-diphospho)-2-C-methyl-D-erythritol + Diphosphate in the cytosol. 2-C-methyl-D-erythritol 4-phosphate cytidylyltransferase (EC 2.7.7.60), encoded by 742741.3.peg.1710 or 742741.3.peg.2504 or 742741.3.peg.4470.
- 4-(cytidine 5-diphospho)-2-C-methyl-D-erythritol + ATP → 2-phospho-4-(cytidine 5-diphospho)-2-C-methyl-D-erythritol + ADP + H+ in the cytosol. 4-(cytidine 5-diphospho)-2-C-methyl-D-erythritol kinase (EC 2.7.1.148), encoded by 742741.3.peg.500.
- 2-phospho-4-(cytidine 5-diphospho)-2-C-methyl-D-erythritol → 2-C-methyl-D-erythritol 2,4-cyclodiphosphate + CMP in the cytosol. 2-C-methyl-D-erythritol 2,4-cyclodiphosphate synthase (EC 4.6.1.12), encoded by 742741.3.peg.2359.
- 2-C-methyl-D-erythritol 2,4-cyclodiphosphate + NADH → 1-hydroxy-2-methyl-2-(E)-butenyl 4-diphosphate + H2O + NAD+ in the cytosol. 2C-methyl-D-erythritol 2,4 cyclodiphosphate dehydratase, encoded by 742741.3.peg.1169.
- 1-hydroxy-2-methyl-2-(E)-butenyl 4-diphosphate + H+ + NADH → Dimethylallyl diphosphate + H2O + NAD+ in the cytosol. 1-hydroxy-2-methyl-2-(E)-butenyl 4-diphosphate reductase (dmpp) (EC 1.17.1.2), encoded by 742741.3.peg.1456 and 742741.3.peg.1457.
- 1-hydroxy-2-methyl-2-(E)-butenyl 4-diphosphate + H+ + NADPH ⇌ Dimethylallyl diphosphate + H2O + NADP+ in the cytosol. 4-hydroxy-3-methylbut-2-enyl diphosphate reductase (NADP), reversible, encoded by 742741.3.peg.1456 and 742741.3.peg.1457.
- 1-hydroxy-2-methyl-2-(E)-butenyl 4-diphosphate + H+ + NADH → H2O + Isopentenyl diphosphate + NAD+ in the cytosol. 1-hydroxy-2-methyl-2-(E)-butenyl 4-diphosphate reductase (ipdp) (EC 1.17.1.2), encoded by 742741.3.peg.1456 and 742741.3.peg.1457.
- 2-trans,6-trans,10-trans-geranylgeranyl diphosphate(3-) + Isopentenyl diphosphate → all-trans-Pentaprenyl diphosphate + Diphosphate in the cytosol. geranylgeranyltranstransferase (EC 2.5.1.81), encoded by 742741.3.peg.2299.
- Isopentenyl diphosphate + all-trans-Pentaprenyl diphosphate → all-trans-Hexaprenyl diphosphate + Diphosphate in the cytosol. trans-pentaprenyltranstransferase (EC 2.5.1.-), encoded by 742741.3.peg.2299.
- all-trans-Hexaprenyl diphosphate + Isopentenyl diphosphate → all-trans-Heptaprenyl diphosphate + Diphosphate in the cytosol. trans-hexaprenyltranstransferase (EC 2.5.1.-), encoded by 742741.3.peg.2299.
- 1-hydroxy-2-methyl-2-(E)-butenyl 4-diphosphate + H+ + NADPH → H2O + Isopentenyl diphosphate + NADP+ in the cytosol. isopentenyl-diphosphateNAD(P)+ oxidoreductase, encoded by 742741.3.peg.1456 and 742741.3.peg.1457.